# Microbial metabolism in diverse environments - Pseudolabrys taiwanensis (part 3 of 3)
KEGG pathway ptaw01120
Organism: Pseudolabrys taiwanensis (Prokaryotes > Bacteria > Alphaproteobacteria > Pseudolabrys)
The steps and any description are KEGG's general ones. This genome's genes are matched to them by orthology.

## Further reactions
  3-Oxoadipate <=> 2-Maleylacetate. 3-Oxoadipate + NAD+ <=> 2-Maleylacetate + NADH + H+ (R02988, EC 1.3.1.32). Catalysed by maleylacetate reductase: DW352_10800.
  3-Oxoadipate <=> 2-Maleylacetate. 3-Oxoadipate + NADP+ <=> 2-Maleylacetate + NADPH + H+ (R02989, EC 1.3.1.32). Catalysed by maleylacetate reductase: DW352_10800.
  Anthranilate <=> Anthraniloyl-CoA. ATP + Anthranilate + CoA <=> AMP + Diphosphate + Anthraniloyl-CoA (R00982, EC 6.2.1.32). Catalysed by 2-aminobenzoate-CoA ligase: DW352_16445.
  Anthraniloyl-CoA <=> 2-Amino-5-oxocyclohex-1-enecarbonyl-CoA. Anthraniloyl-CoA + Oxygen + 2 NADH + 2 H+ <=> 2-Amino-5-oxocyclohex-1-enecarbonyl-CoA + H2O + 2 NAD+ (R03998, EC 1.14.13.40). Catalysed by anthraniloyl-CoA monooxygenase: DW352_04850.
  Anthraniloyl-CoA <=> 2-Amino-5-oxocyclohex-1-enecarbonyl-CoA. Anthraniloyl-CoA + Oxygen + 2 NADPH + 2 H+ <=> 2-Amino-5-oxocyclohex-1-enecarbonyl-CoA + H2O + 2 NADP+ (R03999, EC 1.14.13.40). Catalysed by anthraniloyl-CoA monooxygenase: DW352_04850.
  Thiosulfate <=> Sulfite. Thiosulfate + Cyanide ion <=> Sulfite + Thiocyanate (R01931, EC 2.8.1.1). Catalysed by thiosulfate/3-mercaptopyruvate sulfurtransferase: DW352_04290, DW352_09770, DW352_21130.
  Parapyruvate <=> Pyruvate. Parapyruvate <=> 2 Pyruvate (R00008, EC 4.1.3.17). Catalysed by 4-hydroxy-4-methyl-2-oxoglutarate aldolase: ligK (DW352_26320).
  D-Glucose 1-phosphate <=> UDP-glucose. UTP + D-Glucose 1-phosphate <=> Diphosphate + UDP-glucose (R00289, EC 2.7.7.9). Catalysed by UTP--glucose-1-phosphate uridylyltransferase: galU (DW352_22905).
  UDP-glucose <=> UDP-glucuronate. UDP-glucose + H2O + 2 NAD+ <=> UDP-glucuronate + 2 NADH + 2 H+ (R00286, EC 1.1.1.22). Catalysed by UDPglucose 6-dehydrogenase: DW352_00015, DW352_15990.
  4-Carboxy-4-hydroxy-2-oxoadipate <=> Pyruvate + Oxaloacetate. 4-Carboxy-4-hydroxy-2-oxoadipate <=> Oxaloacetate + Pyruvate (R00350, EC 4.1.3.17). Catalysed by 4-hydroxy-4-methyl-2-oxoglutarate aldolase: ligK.
  O-Phospho-L-serine <=> L-Serine. O-Phospho-L-serine + H2O <=> L-Serine + Orthophosphate (R00582, EC 3.1.3.3). Catalysed by phosphoserine phosphatase: serB (DW352_25660).
  Ethanol <=> Acetaldehyde. Ethanol + NAD+ <=> Acetaldehyde + NADH + H+ (R00754, EC 1.1.1.1). Catalysed by S-(hydroxymethyl)glutathione dehydrogenase / alcohol dehydrogenase: DW352_20235; alcohol dehydrogenase, propanol-preferring: DW352_05930, DW352_09855, DW352_17210; alcohol / (R,R)-butanediol / aldehyde dehydrogenase: DW352_17700.
  D-Fructose 1-phosphate <=> Glycerone phosphate. D-Fructose 1-phosphate <=> Glycerone phosphate + D-Glyceraldehyde (R02568, EC 4.1.2.13). Catalysed by fructose-bisphosphate aldolase, class I: DW352_11285.
  D-Glucono-1,5-lactone <=> D-Gluconic acid. D-Glucono-1,5-lactone + H2O <=> D-Gluconic acid (R01519, EC 3.1.1.17). Catalysed by gluconolactonase: DW352_25590.
  D-Glucose 1-phosphate <=> alpha-D-Glucose 6-phosphate (R00959, EC 5.4.2.2). Catalysed by phosphomannomutase / phosphoglucomutase: DW352_15975.
  Butanoyl-CoA <=> Crotonoyl-CoA. Butanoyl-CoA + FAD <=> FADH2 + Crotonoyl-CoA (R01175, EC 1.3.8.1). Catalysed by butyryl-CoA dehydrogenase: DW352_15880.
  Benzoyl phosphate <=> Benzoate. Benzoyl phosphate + H2O <=> Benzoate + Orthophosphate (R01421, EC 3.6.1.7). Catalysed by acylphosphatase: DW352_03390.
  Pyridoxine <=> Pyridoxal. Pyridoxine + NADP+ <=> Pyridoxal + NADPH + H+ (R01708, EC 1.1.1.65). Catalysed by pyridoxine 4-dehydrogenase: DW352_01365.
  4-Pyridoxate <=> 2-Methyl-3-hydroxy-5-formylpyridine-4-carboxylate. 4-Pyridoxate + Acceptor <=> 2-Methyl-3-hydroxy-5-formylpyridine-4-carboxylate + Reduced acceptor (R02993, EC 1.1.99.42). Catalysed by 4-pyridoxate dehydrogenase: DW352_10530.
  Pyridoxamine <=> Pyridoxal. Pyridoxamine + H2O + Oxygen <=> Pyridoxal + Ammonia + Hydrogen peroxide (R01710, EC 1.4.3.5). Catalysed by pyridoxamine 5'-phosphate oxidase: pdxH (DW352_10955).
  Pyridoxine <=> Pyridoxal. Pyridoxine + Oxygen <=> Pyridoxal + Hydrogen peroxide (R01711, EC 1.4.3.5). Catalysed by pyridoxamine 5'-phosphate oxidase: pdxH.
  L-Homoserine <=> O-Phospho-L-homoserine. ATP + L-Homoserine <=> ADP + O-Phospho-L-homoserine (R01771, EC 2.7.1.39). Catalysed by homoserine kinase type II: DW352_24130.
  O-Phospho-L-homoserine <=> L-Threonine. O-Phospho-L-homoserine + H2O <=> L-Threonine + Orthophosphate (R01466, EC 4.2.3.1). Catalysed by threonine synthase: DW352_14550.
  L-Homoserine <=> L-Aspartate 4-semialdehyde. L-Homoserine + NAD+ <=> L-Aspartate 4-semialdehyde + NADH + H+ (R01773, EC 1.1.1.3). Catalysed by homoserine dehydrogenase: DW352_03710.
  L-Homoserine <=> L-Aspartate 4-semialdehyde. L-Homoserine + NADP+ <=> L-Aspartate 4-semialdehyde + NADPH + H+ (R01775, EC 1.1.1.3). Catalysed by homoserine dehydrogenase: DW352_03710.
  L-Homoserine <=> O-Succinyl-L-homoserine. Succinyl-CoA + L-Homoserine <=> CoA + O-Succinyl-L-homoserine (R01777, EC 2.3.1.46). Catalysed by homoserine O-acetyltransferase/O-succinyltransferase: DW352_22475, DW352_25305; homoserine O-succinyltransferase/O-acetyltransferase: DW352_08105.
  3-Hydroxy-9,10-secoandrosta-1,3,5(10)-triene-9,17-dione <=> 3,4-Dihydroxy-9,10-secoandrosta-1,3,5(10)-triene-9,17-dione. 3-Hydroxy-9,10-secoandrosta-1,3,5(10)-triene-9,17-dione + Reduced FMN + Oxygen <=> 3,4-Dihydroxy-9,10-secoandrosta-1,3,5(10)-triene-9,17-dione + FMN + H2O (R09819, EC 1.14.14.12). Catalysed by 3-hydroxy-9,10-secoandrosta-1,3,5(10)-triene-9,17-dione monooxygenase: DW352_10780, DW352_21405.
  (S)-Lactate <=> Pyruvate. (S)-Lactate + NAD+ <=> Pyruvate + NADH + H+ (R00703, EC 1.1.1.27). Catalysed by L-lactate dehydrogenase: DW352_00965.
  2-Dehydro-3-deoxy-L-rhamnonate <=> 2,4-Diketo-3-deoxy-L-fuconate. 2-Dehydro-3-deoxy-L-rhamnonate + NAD+ <=> 2,4-Diketo-3-deoxy-L-fuconate + NADH + H+ (R11339, EC 1.1.1.401). Catalysed by 2-dehydro-3-deoxy-L-rhamnonate dehydrogenase (NAD+): DW352_20970.
  epsilon-Caprolactone <=> 6-Hydroxyhexanoic acid. epsilon-Caprolactone + H2O <=> 6-Hydroxyhexanoic acid (R03751, EC 3.1.1.17). Catalysed by gluconolactonase: DW352_25590.
  4-Hydroxyphenylacetate <=> 3,4-Dihydroxyphenylacetate. 4-Hydroxyphenylacetate + Oxygen + NADH + H+ <=> 3,4-Dihydroxyphenylacetate + NAD+ + H2O (R02698, EC 1.14.14.9). Catalysed by 4-hydroxyphenylacetate 3-monooxygenase: DW352_07480, DW352_09250, DW352_09435.
  N-Succinyl-LL-2,6-diaminoheptanedioate <=> LL-2,6-Diaminoheptanedioate. N-Succinyl-LL-2,6-diaminoheptanedioate + H2O <=> Succinate + LL-2,6-Diaminoheptanedioate (R02734, EC 3.5.1.18). Catalysed by succinyl-diaminopimelate desuccinylase: DW352_21215.
  LL-2,6-Diaminoheptanedioate <=> meso-2,6-Diaminoheptanedioate (R02735, EC 5.1.1.7). Catalysed by diaminopimelate epimerase: DW352_19885.
  meso-2,6-Diaminoheptanedioate <=> L-Lysine. meso-2,6-Diaminoheptanedioate <=> L-Lysine + CO2 (R00451, EC 4.1.1.20). Catalysed by diaminopimelate decarboxylase: DW352_12110, lysA (DW352_22405).
  Vanillate <=> 3,4-Dihydroxybenzoate. Vanillate + Oxygen + NADH + H+ <=> 3,4-Dihydroxybenzoate + NAD+ + H2O + Formaldehyde (R05274, EC 1.14.13.82). Catalysed by vanillate monooxygenase: DW352_23035.
  2-Carboxy-2,5-dihydro-5-oxofuran-2-acetate <=> 3-Carboxy-cis,cis-muconate (R03307, EC 5.5.1.2). Catalysed by 3-carboxy-cis,cis-muconate cycloisomerase: pcaB (DW352_19425).
  2-Carboxy-2,5-dihydro-5-oxofuran-2-acetate <=> 2-Oxo-2,3-dihydrofuran-5-acetate. 2-Carboxy-2,5-dihydro-5-oxofuran-2-acetate <=> 2-Oxo-2,3-dihydrofuran-5-acetate + CO2 (R03470, EC 4.1.1.44). Catalysed by 4-carboxymuconolactone decarboxylase: pcaC (DW352_01530), DW352_01805, DW352_05530.
  (2E)-5-Methylhexa-2,4-dienoyl-CoA <=> 3-Hydroxy-5-methylhex-4-enoyl-CoA. (2E)-5-Methylhexa-2,4-dienoyl-CoA + H2O <=> 3-Hydroxy-5-methylhex-4-enoyl-CoA (R08093, EC 4.2.1.17). Catalysed by enoyl-CoA hydratase: DW352_18775; 3-hydroxyacyl-CoA dehydrogenase / enoyl-CoA hydratase / 3-hydroxybutyryl-CoA epimerase: DW352_14730.
  3-Hydroxy-5-methylhex-4-enoyl-CoA <=> 5-Methyl-3-oxo-4-hexenoyl-CoA. 3-Hydroxy-5-methylhex-4-enoyl-CoA + NAD+ <=> 5-Methyl-3-oxo-4-hexenoyl-CoA + NADH + H+ (R08094, EC 1.1.1.35). Catalysed by 3-hydroxyacyl-CoA dehydrogenase / enoyl-CoA hydratase / 3-hydroxybutyryl-CoA epimerase: DW352_14730.
  (S)-4-Hydroxymandelate <=> 4-Hydroxyphenylglyoxylate. (S)-4-Hydroxymandelate + Acceptor <=> 4-Hydroxyphenylglyoxylate + Reduced acceptor (R04160, EC 1.1.99.31). Catalysed by (S)-mandelate dehydrogenase: DW352_06730.
  4-Hydroxyphenylglyoxylate <=> 4-Hydroxybenzaldehyde. 4-Hydroxyphenylglyoxylate <=> 4-Hydroxybenzaldehyde + CO2 (R02672, EC 4.1.1.7). Catalysed by benzoylformate decarboxylase: DW352_25830.
  2-Chloromaleylacetate <=> 2-Maleylacetate. 2-Chloromaleylacetate + NADH <=> 2-Maleylacetate + NAD+ + Cl- (R05355, EC 1.3.1.32). Catalysed by maleylacetate reductase: DW352_10800.
  O-Phospho-L-serine <=> 3-Phosphonooxypyruvate. O-Phospho-L-serine + 2-Oxoglutarate <=> 3-Phosphonooxypyruvate + L-Glutamate (R04173, EC 2.6.1.52). Catalysed by phosphoserine aminotransferase: DW352_12835.
  2,3,4,5-Tetrahydrodipicolinate <=> (2S,4S)-4-Hydroxy-2,3,4,5-tetrahydrodipicolinate. 2,3,4,5-Tetrahydrodipicolinate + NAD+ + H2O <=> (2S,4S)-4-Hydroxy-2,3,4,5-tetrahydrodipicolinate + NADH + H+ (R04198, EC 1.17.1.8). Catalysed by 4-hydroxy-tetrahydrodipicolinate reductase: DW352_17855.
  2,3,4,5-Tetrahydrodipicolinate <=> (2S,4S)-4-Hydroxy-2,3,4,5-tetrahydrodipicolinate. 2,3,4,5-Tetrahydrodipicolinate + NADP+ + H2O <=> (2S,4S)-4-Hydroxy-2,3,4,5-tetrahydrodipicolinate + NADPH + H+ (R04199, EC 1.17.1.8). Catalysed by 4-hydroxy-tetrahydrodipicolinate reductase: DW352_17855.
  3-Chloro-cis,cis-muconate <=> Protoanemonin. 3-Chloro-cis,cis-muconate <=> Protoanemonin + Hydrochloric acid + CO2 (R05390, EC 5.5.1.1). Catalysed by muconate cycloisomerase: DW352_15230.
  2-Pyrone-4,6-dicarboxylate <=> (1E)-4-Oxobut-1-ene-1,2,4-tricarboxylate. 2-Pyrone-4,6-dicarboxylate + H2O <=> (1E)-4-Oxobut-1-ene-1,2,4-tricarboxylate (R04277, EC 3.1.1.57). Catalysed by 2-pyrone-4,6-dicarboxylate lactonase: DW352_05710, DW352_13180, DW352_13205.
  2-Bromomaleylacetate <=> 2-Maleylacetate. 2-Bromomaleylacetate + NADH + H+ <=> 2-Maleylacetate + NAD+ + Bromide (R07781, EC 1.3.1.32). Catalysed by maleylacetate reductase: DW352_10800.
  2,3,4,5-Tetrahydrodipicolinate <=> N-Succinyl-2-L-amino-6-oxoheptanedioate. Succinyl-CoA + 2,3,4,5-Tetrahydrodipicolinate + H2O <=> CoA + N-Succinyl-2-L-amino-6-oxoheptanedioate (R04365, EC 2.3.1.117). Catalysed by 2,3,4,5-tetrahydropyridine-2,6-dicarboxylate N-succinyltransferase: dapD (DW352_21220).
  N-Succinyl-LL-2,6-diaminoheptanedioate <=> N-Succinyl-2-L-amino-6-oxoheptanedioate. N-Succinyl-LL-2,6-diaminoheptanedioate + 2-Oxoglutarate <=> N-Succinyl-2-L-amino-6-oxoheptanedioate + L-Glutamate (R04475, EC 2.6.1.17). Catalysed by acetylornithine/N-succinyldiaminopimelate aminotransferase: DW352_22175.
  3-Sulfocatechol <=> 2-Hydroxymuconate. 3-Sulfocatechol + Oxygen + H2O <=> 2-Hydroxymuconate + Sulfite (R07795, EC 1.13.11.2). Catalysed by catechol 2,3-dioxygenase: DW352_08915.
  Chloroacetic acid <=> Glycolate. Chloroacetic acid + H2O <=> Glycolate + Hydrochloric acid (R05287, EC 3.8.1.2). Catalysed by 2-haloacid dehalogenase: DW352_06360, DW352_10135.
  4-Methylmuconolactone <=> 3-Methyl-cis,cis-hexadienedioate (R05300, EC 5.5.1.1). Catalysed by muconate cycloisomerase: DW352_15230.
  trans-3-Chloro-2-propene-1-ol <=> trans-3-Chloroallyl aldehyde. trans-3-Chloro-2-propene-1-ol + NAD+ <=> trans-3-Chloroallyl aldehyde + NADH + H+ (R05233, EC 1.1.1.1). Catalysed by S-(hydroxymethyl)glutathione dehydrogenase / alcohol dehydrogenase: DW352_20235; alcohol dehydrogenase, propanol-preferring: DW352_05930, DW352_09855, DW352_17210.
  cis-3-Chloro-2-propene-1-ol <=> cis-3-Chloroallyl aldehyde. cis-3-Chloro-2-propene-1-ol + NAD+ <=> cis-3-Chloroallyl aldehyde + NADH + H+ (R05234, EC 1.1.1.1). Catalysed by S-(hydroxymethyl)glutathione dehydrogenase / alcohol dehydrogenase: DW352_20235; alcohol dehydrogenase, propanol-preferring: DW352_05930, DW352_09855, DW352_17210.
  4-Hydroxyphthalate <=> 3-Hydroxybenzoate. 4-Hydroxyphthalate <=> 3-Hydroxybenzoate + CO2 (R05375, EC 4.1.1.55). Catalysed by 4,5-dihydroxyphthalate decarboxylase: DW352_00425, DW352_07250, DW352_21475.
  3-Vinylcatechol <=> 2-Hydroxy-6-oxoocta-2,4,7-trienoate. 3-Vinylcatechol + Oxygen <=> 2-Hydroxy-6-oxoocta-2,4,7-trienoate (R05404, EC 1.13.11.2). Catalysed by catechol 2,3-dioxygenase: DW352_08915.
  3-(2,3-Dihydroxyphenyl)propanoate <=> 2-Hydroxy-6-oxonona-2,4-diene-1,9-dioate. 3-(2,3-Dihydroxyphenyl)propanoate + Oxygen <=> 2-Hydroxy-6-oxonona-2,4-diene-1,9-dioate (R04376, EC 1.13.11.16). Catalysed by 2,3-dihydroxyphenylpropionate 1,2-dioxygenase: DW352_21470.
  3-(3-Hydroxyphenyl)propanoic acid <=> 3-(2,3-Dihydroxyphenyl)propanoate. 3-(3-Hydroxyphenyl)propanoic acid + Oxygen + NADH + H+ <=> 3-(2,3-Dihydroxyphenyl)propanoate + H2O + NAD+ (R06786, EC 1.14.13.127). Catalysed by 3-(3-hydroxy-phenyl)propionate hydroxylase: DW352_01615, DW352_15530, DW352_20415.
  Phenylpropanoate <=> cis-3-(Carboxy-ethyl)-3,5-cyclo-hexadiene-1,2-diol. Phenylpropanoate + Oxygen + NADH + H+ <=> cis-3-(Carboxy-ethyl)-3,5-cyclo-hexadiene-1,2-diol + NAD+ (R06782, EC 1.14.12.19). Catalysed by 3-phenylpropionate/trans-cinnamate dioxygenase ferredoxin reductase component: DW352_12075; 3-phenylpropionate/trans-cinnamate dioxygenase ferredoxin component: DW352_11715, DW352_12355.
  4-Chlorocatechol <=> 3-Chloro-cis,cis-muconate. 4-Chlorocatechol + Oxygen <=> 3-Chloro-cis,cis-muconate (R04258, EC 1.13.11.1). Catalysed by catechol 1,2-dioxygenase: DW352_23660.
  4-Chlorocatechol <=> 5-Chloro-2-hydroxymuconic semialdehyde. 4-Chlorocatechol + Oxygen <=> 5-Chloro-2-hydroxymuconic semialdehyde (R05406, EC 1.13.11.2). Catalysed by catechol 2,3-dioxygenase: DW352_08915.
  Lactoyl-CoA <=> (S)-Lactate. Lactoyl-CoA + Acetate <=> (S)-Lactate + Acetyl-CoA (R05508, EC 2.8.3.1). Catalysed by propionate CoA-transferase: DW352_15260.
  Cyanuric acid <=> 1-Carboxybiuret. Cyanuric acid + H2O <=> 1-Carboxybiuret (R12332, EC 3.5.2.15). Catalysed by cyanuric acid amidohydrolase: DW352_13285.
  1-Carboxybiuret <=> Urea-1,3-dicarboxylate. 1-Carboxybiuret + H2O <=> Urea-1,3-dicarboxylate + Ammonia (R12333, EC 3.5.1.131). Catalysed by 1-carboxybiuret hydrolase: DW352_10395.
  Urea-1-carboxylate <=> CO2. Urea-1-carboxylate + H2O <=> 2 CO2 + 2 Ammonia (R00005, EC 3.5.1.54). Catalysed by allophanate hydrolase: atzF (DW352_20690).
  Ferulate <=> Feruloyl-CoA. Ferulate + CoA + ATP <=> Feruloyl-CoA + Products of ATP breakdown (R05744, EC 6.2.1.34). Catalysed by trans-feruloyl-CoA synthase: DW352_17130, DW352_17135.
  2,5-Dichloro-4-oxohex-2-enedioate <=> 2-Chloro-3-oxoadipate. 2,5-Dichloro-4-oxohex-2-enedioate + 2 NADH + 2 H+ <=> 2-Chloro-3-oxoadipate + Hydrochloric acid + 2 NAD+ (R06848, EC 1.3.1.32). Catalysed by maleylacetate reductase: DW352_10800.
  1-Hydroxymethylnaphthalene <=> 1-Naphthaldehyde. 1-Hydroxymethylnaphthalene + NAD+ <=> 1-Naphthaldehyde + NADH + H+ (R06917, EC 1.1.1.1). Catalysed by S-(hydroxymethyl)glutathione dehydrogenase / alcohol dehydrogenase: DW352_20235; alcohol dehydrogenase, propanol-preferring: DW352_05930, DW352_09855, DW352_17210.
  (2-Naphthyl)methanol <=> 2-Naphthaldehyde. (2-Naphthyl)methanol + NAD+ <=> 2-Naphthaldehyde + NADH + H+ (R06927, EC 1.1.1.1). Catalysed by S-(hydroxymethyl)glutathione dehydrogenase / alcohol dehydrogenase: DW352_20235; alcohol dehydrogenase, propanol-preferring: DW352_05930, DW352_09855, DW352_17210.
  Phenylacetonitrile <=> 2-Phenylacetamide. Phenylacetonitrile + H2O <=> 2-Phenylacetamide (R07854, EC 4.2.1.84). Catalysed by nitrile hydratase subunit alpha: nthA; nitrile hydratase subunit beta: nthB.
  2-Phenylacetamide <=> Phenylacetic acid. 2-Phenylacetamide + H2O <=> Phenylacetic acid + Ammonia (R02540, EC 3.5.1.4). Catalysed by amidase: DW352_09220, DW352_20465.
  (S)-Mandelate <=> alpha-Oxo-benzeneacetic acid. (S)-Mandelate + FMN <=> alpha-Oxo-benzeneacetic acid + Reduced FMN (R07664, EC 1.1.99.31). Catalysed by (S)-mandelate dehydrogenase: DW352_06730.
  alpha-Oxo-benzeneacetic acid <=> Benzaldehyde. alpha-Oxo-benzeneacetic acid <=> Benzaldehyde + CO2 (R01764, EC 4.1.1.7). Catalysed by benzoylformate decarboxylase: DW352_25830.
  Bromoxynil <=> 3,5-Dibromo-4-hydroxybenzamide. Bromoxynil + H2O <=> 3,5-Dibromo-4-hydroxybenzamide (R07780, EC 4.2.1.84). Catalysed by nitrile hydratase subunit alpha: nthA; nitrile hydratase subunit beta: nthB.
  Benzonitrile <=> Benzamide. Benzonitrile + H2O <=> Benzamide (R05596, EC 4.2.1.84). Catalysed by nitrile hydratase subunit alpha: nthA; nitrile hydratase subunit beta: nthB.
  Benzamide <=> Benzoate. Benzamide + H2O <=> Benzoate + Ammonia (R05590, EC 3.5.1.4). Catalysed by amidase: DW352_09220, DW352_20465.
  Trinitrotoluene <=> 4-Hydroxylamino-2,6-dinitrotoluene. Trinitrotoluene + 2 NADPH + 2 H+ <=> 4-Hydroxylamino-2,6-dinitrotoluene + 2 NADP+ + H2O (R08014, EC 1.-.-.-). Catalysed by N-ethylmaleimide reductase: DW352_14635.
  Trinitrotoluene <=> 4-Hydroxylamino-2,6-dinitrotoluene. Trinitrotoluene + 2 NADH + 2 H+ <=> 4-Hydroxylamino-2,6-dinitrotoluene + 2 NAD+ + H2O (R08017, EC 1.-.-.-). Catalysed by N-ethylmaleimide reductase: DW352_14635.
  Trinitrotoluene <=> 2-Hydroxylamino-4,6-dinitrotoluene. Trinitrotoluene + 2 NADH + 2 H+ <=> 2-Hydroxylamino-4,6-dinitrotoluene + 2 NAD+ + H2O (R08042, EC 1.-.-.-). Catalysed by N-ethylmaleimide reductase: DW352_14635.
  Links (R)-(+)-Citronellal and Citronellate. (R)-(+)-Citronellal + NAD+ + H2O <=> Citronellate + NADH + H+ (R08087, EC 1.2.1.-). Catalysed by citronellol/citronellal dehydrogenase: DW352_10845.
  Links (S)-(-)-Citronellal and Citronellate. (S)-(-)-Citronellal + NAD+ + H2O <=> Citronellate + NADH + H+ (R08096, EC 1.2.1.-). Catalysed by citronellol/citronellal dehydrogenase: DW352_10845.
  3-Fluorocatechol <=> 2-Fluoro-cis,cis-muconate. 3-Fluorocatechol + Oxygen <=> 2-Fluoro-cis,cis-muconate (R08114, EC 1.13.11.1). Catalysed by catechol 1,2-dioxygenase: DW352_23660.
  4-Fluorocatechol <=> 3-Fluoro-cis,cis-muconate. 4-Fluorocatechol + Oxygen <=> 3-Fluoro-cis,cis-muconate (R08115, EC 1.13.11.1). Catalysed by catechol 1,2-dioxygenase: DW352_23660.
  3-Fluoro-cis,cis-muconate <=> 4-Fluoromuconolactone (R08116, EC 5.5.1.1). Catalysed by muconate cycloisomerase: DW352_15230.
  L-Fucose <=> L-Fucono-1,5-lactone. L-Fucose + NAD+ <=> L-Fucono-1,5-lactone + NADH + H+ (R08926, EC 1.1.1.122). Catalysed by D-threo-aldose 1-dehydrogenase: DW352_15600.
  2-Dehydro-3-deoxy-L-fuconate <=> 2,4-Diketo-3-deoxy-L-fuconate. 2-Dehydro-3-deoxy-L-fuconate + NAD+ <=> 2,4-Diketo-3-deoxy-L-fuconate + NADH + H+ (R10690, EC 1.1.1.434). Catalysed by 2-dehydro-3-deoxy-L-fuconate 4-dehydrogenase: DW352_05625.
  Tetrachlorocatechol <=> Tetrachloro-cis,cis-muconate. Tetrachlorocatechol + Oxygen <=> Tetrachloro-cis,cis-muconate (R09134, EC 1.13.11.1). Catalysed by catechol 1,2-dioxygenase: DW352_23660.
  2,3,5-Trichloromaleylacetate <=> 2,4-Dichloro-3-oxoadipate. 2,3,5-Trichloromaleylacetate + 2 NADH + 2 H+ <=> 2,4-Dichloro-3-oxoadipate + 2 NAD+ + Hydrochloric acid (R09137, EC 1.3.1.32). Catalysed by maleylacetate reductase: DW352_10800.
  2,3,5-Trichloromaleylacetate <=> 2,4-Dichloro-3-oxoadipate. 2,3,5-Trichloromaleylacetate + 2 NADPH + 2 H+ <=> 2,4-Dichloro-3-oxoadipate + 2 NADP+ + Hydrochloric acid (R09138, EC 1.3.1.32). Catalysed by maleylacetate reductase: DW352_10800.
  2-Chloro-5-methylmaleylacetate <=> 5-Methylmaleylacetate. 2-Chloro-5-methylmaleylacetate + NADH + H+ <=> 5-Methylmaleylacetate + NAD+ + Hydrochloric acid (R09223, EC 1.3.1.32). Catalysed by maleylacetate reductase: DW352_10800.
  5-Methylmaleylacetate <=> 2-Methyl-3-oxoadipate. 5-Methylmaleylacetate + NADH + H+ <=> 2-Methyl-3-oxoadipate + NAD+ (R09224, EC 1.3.1.32). Catalysed by maleylacetate reductase: DW352_10800.
  Gallate <=> (1E)-4-Oxobut-1-ene-1,2,4-tricarboxylate. Gallate + Oxygen <=> (1E)-4-Oxobut-1-ene-1,2,4-tricarboxylate (R09565, EC 1.13.11.57). Catalysed by gallate dioxygenase: DW352_08835.
  Links beta-Citronellol and (R)-(+)-Citronellal. beta-Citronellol + NAD+ <=> (R)-(+)-Citronellal + NADH + H+ (R10125, EC 1.1.1.-). Catalysed by citronellol/citronellal dehydrogenase: DW352_10845.
  Links (-)-Citronellol and (S)-(-)-Citronellal. (-)-Citronellol + NAD+ <=> (S)-(-)-Citronellal + NADH + H+ (R10126, EC 1.1.1.-). Catalysed by citronellol/citronellal dehydrogenase: DW352_10845.
  Methanesulfonic acid <=> Sulfite. Methanesulfonic acid + Reduced FMN + Oxygen <=> FMN + Sulfite + H2O + Formaldehyde (R10206, EC 1.14.14.34, 1.14.14.5). Catalysed by alkanesulfonate monooxygenase: ssuD (DW352_14155), DW352_21745.
  Furfural <=> 2-Furoate. Furfural + H2O + Oxygen <=> 2-Furoate + Hydrogen peroxide (R10212). Catalysed by 5-(hydroxymethyl)furfural/furfural oxidase: DW352_21670, DW352_22055.
  2-Furoate <=> 2-Furoyl-CoA. ATP + 2-Furoate + CoA <=> AMP + Diphosphate + 2-Furoyl-CoA (R02986, EC 6.2.1.31). Catalysed by 2-furoate---CoA ligase: DW352_01180.
  2-Furoyl-CoA <=> S-(5-Hydroxy-2-furoyl)-CoA. 2-Furoyl-CoA + Acceptor + H2O <=> S-(5-Hydroxy-2-furoyl)-CoA + Reduced acceptor (R02987, EC 1.3.99.8). Catalysed by 2-furoyl-CoA dehydrogenase large subunit: DW352_01195; 2-furoyl-CoA dehydrogenase FAD binding subunit: DW352_01190, DW352_10665; 2-furoyl-CoA dehydrogenase 2Fe-2S iron sulfur subunit: DW352_01185, DW352_10700, DW352_20485.
  2-Oxoglutaryl-CoA <=> 2-Oxoglutarate. 2-Oxoglutaryl-CoA + H2O <=> 2-Oxoglutarate + CoA (R10210). Catalysed by 2-oxoglutaroyl-CoA hydrolase: DW352_01175.
  5-Hydroxymethyl-2-furaldehyde <=> 2,5-Furandicarboxylate. 5-Hydroxymethyl-2-furaldehyde + 3 Oxygen + 2 H2O <=> 2,5-Furandicarboxylate + 3 Hydrogen peroxide (R10858, EC 1.1.3.47). Catalysed by 5-(hydroxymethyl)furfural/furfural oxidase: DW352_21670, DW352_22055.
  2,5-Furandicarboxylate <=> 2-Furoate. 2,5-Furandicarboxylate <=> 2-Furoate + CO2 (R10213). Catalysed by 2,5-furandicarboxylate decarboxylase 1: DW352_01120.
  4-Hydroxyisophthalate <=> 3,4-Dihydroxybenzoate. 4-Hydroxyisophthalate + Oxygen + NADH + H+ <=> 3,4-Dihydroxybenzoate + H2O + NAD+ + CO2 (R11197, EC 1.14.13.-). Catalysed by 4-hydroxyisophthalate hydroxylase: DW352_01440.
  4-Hydroxyisophthalate <=> 3,4-Dihydroxybenzoate. 4-Hydroxyisophthalate + Oxygen + NADPH + H+ <=> 3,4-Dihydroxybenzoate + H2O + NADP+ + CO2 (R11198, EC 1.14.13.-). Catalysed by 4-hydroxyisophthalate hydroxylase: DW352_01440.
  2,6-Dihydroxybenzoate <=> Resorcinol. 2,6-Dihydroxybenzoate <=> Resorcinol + CO2 (R11353, EC 4.1.1.103). Catalysed by gamma-resorcylate decarboxylase: DW352_10795, DW352_13360, DW352_13375, DW352_18565, DW352_22045.
  Oxamate <=> Ammonia + Oxalate. Oxamate + H2O <=> Oxalate + Ammonia (R11617, EC 3.5.1.126). Catalysed by oxamate amidohydrolase: DW352_22785.
  Triuret <=> 1-Carboxybiuret. Triuret + H2O <=> 1-Carboxybiuret + Ammonia (R13636, EC 3.5.2.-). Catalysed by triuret hydrolase: DW352_22680.

## Other genes on the map
  DW352_05460: CoA transferase [K01796; EC 5.1.99.4]
  DW352_08130: methylisocitrate lyase [K03417; EC 4.1.3.30]
  DW352_00555: (2Fe-2S)-binding protein [K04755]
  DW352_26100: 2Fe-2S ferredoxin [K04755]
  DW352_09515: p-hydroxycinnamoyl CoA hydratase/lyase [K18383; EC 4.1.2.61]
  DW352_11050: theronine dehydrogenase [K22969; EC 1.1.1.47]
  DW352_04750: cupin domain-containing protein [K26933; EC 4.2.99.25]
  DW352_15915: 3-keto-5-aminohexanoate cleavage protein [K27848; EC 2.3.1.318]

## Modules complete in this genome
  Pentose phosphate pathway, non-oxidative phase, fructose-6P => ribose-5P (M00007)
  Assimilatory sulfate reduction, sulfate => H2S (M00176)
  Assimilatory nitrate reduction, nitrate => ammonia (M00531)
  CAM (Crassulacean acid metabolism), light (M00169)
